Lactobacillus plantarum strain DietG20.2.2_EE (Tjmoutinho/Lactobacillus): Exchange and demand reactions
Organism: Lactiplantibacillus plantarum
103 reactions.

Boundary reactions, extracellular, both ways: H+; L-methionine R-oxide; Pb; Glycine; L-alanylglycine; ala-L-Thr-L; ala-L-glu-L; Salicin; Cd2+; GLUM; D-Fructose; Glycerol-3-phosphate; H2O; L-Glutamate; Na+; Cu2+; L-Arabinose; D-Mannitol; Cys-Gly; GLCN; NH3; Fe2+; Maltose; Glycerol; Gly-Met; Phosphate; L-Methionine; Choline sulfate; Zn2+; Choline; ala-L-asp-L; Sucrose; Dulcose; Gly-Phe; D-Serine; L-Serine; Xylose; Ferrichrome; D-Methionine; N-Acetyl-D-glucosamine; Butyro-betaine; Gly-Cys; Ursin; XAN; Gly-Gln; Allantoin; Riboflavin; Sorbitol; D-Alanine; Galactose; Cytosine; Mg; L-Malate; D-Mannose; Thiamin; L-Lactate; L-Lysine; BET; Gly-Tyr; fe3; Mn2+; Co2+; ARSENOBETAINE; L-Methionine S-oxide; 2-Oxoglutarate; Hg2+; Ala-Leu; gly-asp-L; D-Glucose; Citrate; Succinate; TRHL; D-Ribose; HYXN; crotonobetaine; gly-pro-L; Gly-Leu; BIOT; O2; gly-glu-L; Ala-Gln; Uracil; L-Glutamine; met-L-ala-L; gly-asn-L; K+; Ala-His; CELB; CO2; Nicotinamide ribonucleotide; L-Valine; Cl-; Menaquinone 7; Folate; Sulfate; ocdca; Ca2+; PAN; L-Isoleucine; Heme; Lanosterol; Spermidine.
Boundary reactions, cytosol, both ways: Biomass.